Transport reactions in Homo sapiens (part 7 of 14)
Subsystem of ecModel_batch (SysBioChalmers/EnzymeConstrained_humanModels), a genome-scale metabolic model of Homo sapiens. It holds 3270 reactions and 357 genes.

- arginine [cytosol] + methionine [extracellular] + Na+ [extracellular] -> arginine [extracellular] + methionine [cytosol] + Na+ [cytosol]. HMR_5848, encoded by SLC7A6.
- methionine [cytosol] + Na+ [extracellular] + valine [extracellular] -> methionine [extracellular] + Na+ [cytosol] + valine [cytosol]. HMR_5771, encoded by SLC7A6.
- methionine [extracellular] + Na+ [extracellular] + ornithine [cytosol] -> methionine [cytosol] + Na+ [cytosol] + ornithine [extracellular]. HMR_5849, encoded by SLC7A6.
- methionine [cytosol] + Na+ [extracellular] + threonine [extracellular] -> methionine [extracellular] + Na+ [cytosol] + threonine [cytosol]. HMR_5786, encoded by SLC7A6.
- citrulline [cytosol] + methionine [extracellular] + Na+ [extracellular] -> citrulline [extracellular] + methionine [cytosol] + Na+ [cytosol]. HMR_5851, encoded by SLC7A6.
- arginine [cytosol] + H+ [extracellular] + methionine [extracellular] -> arginine [extracellular] + H+ [cytosol] + methionine [cytosol]. Transport of Methionine by Y+Lat1 Or Y+Lat2 with Symporter of H, encoded by (SLC7A6 and SLC3A2) or (SLC7A7 and SLC3A2).
- methionine [extracellular] + serine [cytosol] -> methionine [cytosol] + serine [extracellular]. (reversible), encoded by SLC7A5.
- Na+ [extracellular] + serine [extracellular] + valine [cytosol] -> Na+ [cytosol] + serine [cytosol] + valine [extracellular]. HMR_5643, encoded by SLC7A6 or SLC7A5.
- Na+ [extracellular] + serine [cytosol] + tyrosine [extracellular] -> Na+ [cytosol] + serine [extracellular] + tyrosine [cytosol]. HMR_5695, encoded by SLC7A6.
- Na+ [extracellular] + serine [extracellular] + threonine [cytosol] -> Na+ [cytosol] + serine [cytosol] + threonine [extracellular]. HMR_5644, encoded by SLC7A6 or SLC1A5 or SLC1A4.
- Na+ [extracellular] + serine [cytosol] + valine [extracellular] -> Na+ [cytosol] + serine [extracellular] + valine [cytosol]. HMR_5770, encoded by SLC7A6.
- citrulline [cytosol] + Na+ [extracellular] + serine [extracellular] -> citrulline [extracellular] + Na+ [cytosol] + serine [cytosol]. HMR_5846, encoded by SLC7A6.
- Na+ [extracellular] + serine [cytosol] + threonine [extracellular] -> Na+ [cytosol] + serine [extracellular] + threonine [cytosol]. HMR_5785, encoded by SLC7A6 or SLC1A5 or SLC1A4.
- H+ [extracellular] + serine [extracellular] -> H+ [cytosol] + serine [cytosol]. HMR_6374, encoded by SLC36A1 or SLC36A4.
- serine [cytosol] -> serine [mitochondria]. HMR_5114, encoded by SFXN3 or SFXN1.
- phenylalanine [extracellular] + serine [cytosol] -> phenylalanine [cytosol] + serine [extracellular]. (reversible), encoded by SLC7A5.
- Na+ [extracellular] + phenylalanine [cytosol] + threonine [extracellular] -> Na+ [cytosol] + phenylalanine [extracellular] + threonine [cytosol]. HMR_5788, encoded by SLC7A6.
- citrulline [cytosol] + Na+ [extracellular] + phenylalanine [extracellular] -> citrulline [extracellular] + Na+ [cytosol] + phenylalanine [cytosol]. HMR_5861, encoded by SLC7A6.
- glycine [extracellular] + phenylalanine [cytosol] -> glycine [cytosol] + phenylalanine [extracellular]. (reversible), encoded by SLC7A5.
- arginine [cytosol] + H+ [extracellular] + phenylalanine [extracellular] -> arginine [extracellular] + H+ [cytosol] + phenylalanine [cytosol]. Transport of Phenylalanine by Y+Lat1 Or Y+Lat2 with Symport of H, encoded by (SLC7A6 and SLC3A2) or (SLC7A7 and SLC3A2).
- glutamine [extracellular] + phenylalanine [cytosol] -> glutamine [cytosol] + phenylalanine [extracellular]. (reversible), encoded by SLC7A5.
- phenylalanine [extracellular] -> phenylalanine [cytosol]. (reversible), encoded by SLC7A2 or SLC7A5 or SLC36A1 or SLC7A1 or SLC43A1 or SLC7A7 or SLC43A2.
- methionine [extracellular] + phenylalanine [cytosol] -> methionine [cytosol] + phenylalanine [extracellular]. (reversible), encoded by SLC7A5.
- phenylalanine [extracellular] + tryptophan [cytosol] -> phenylalanine [cytosol] + tryptophan [extracellular]. (reversible), encoded by SLC7A5.
- cysteine [extracellular] + phenylalanine [cytosol] -> cysteine [cytosol] + phenylalanine [extracellular]. (reversible), encoded by SLC7A5 or ABCA1.
- phenylalanine [extracellular] + tyrosine [cytosol] -> phenylalanine [cytosol] + tyrosine [extracellular]. (reversible), encoded by SLC7A5 or ABCA1.
- tryptophan [cytosol] + tyrosine [extracellular] -> tryptophan [extracellular] + tyrosine [cytosol]. HMR_5524, encoded by SLC7A5.
- threonine [cytosol] + tryptophan [extracellular] -> threonine [extracellular] + tryptophan [cytosol]. HMR_5530, encoded by SLC7A5 or ABCA1.
- threonine [extracellular] -> threonine [cytosol]. HMR_5091, encoded by SLC7A2 or SLC7A5 or SLC36A1 or SLC7A1 or SLC43A1 or SLC7A7 or SLC43A2.
- threonine [cytosol] + tyrosine [extracellular] -> threonine [extracellular] + tyrosine [cytosol]. HMR_5547, encoded by SLC7A5.
- Na+ [extracellular] + threonine [extracellular] -> Na+ [cytosol] + threonine [cytosol]. HMR_5326, encoded by SLC6A15 or SLC38A1 or SLC38A2.
- threonine [cytosol] + valine [extracellular] -> threonine [extracellular] + valine [cytosol]. HMR_5572, encoded by SLC7A5.
- proline [cytosol] + threonine [extracellular] -> proline [extracellular] + threonine [cytosol]. HMR_5565, encoded by SLC7A5.
- Na+ [extracellular] + proline [extracellular] + tryptophan [cytosol] -> Na+ [cytosol] + proline [cytosol] + tryptophan [extracellular]. HMR_5742, encoded by SLC7A6.
- proline [cytosol] + valine [extracellular] -> proline [extracellular] + valine [cytosol]. HMR_5564, encoded by SLC7A5.
- Na+ [extracellular] + proline [extracellular] + tyrosine [cytosol] -> Na+ [cytosol] + proline [cytosol] + tyrosine [extracellular]. HMR_5744, encoded by SLC7A6.
- Na+ [extracellular] + proline [cytosol] + tryptophan [extracellular] -> Na+ [cytosol] + proline [extracellular] + tryptophan [cytosol]. HMR_5671, encoded by SLC7A6 or SLC7A5.
- Na+ [extracellular] + proline [extracellular] + valine [cytosol] -> Na+ [cytosol] + proline [cytosol] + valine [extracellular]. HMR_5748, encoded by SLC7A6.
- Na+ [extracellular] + proline [cytosol] + tyrosine [extracellular] -> Na+ [cytosol] + proline [extracellular] + tyrosine [cytosol]. HMR_5701, encoded by SLC7A6.
- Na+ [extracellular] + proline [extracellular] + threonine [cytosol] -> Na+ [cytosol] + proline [cytosol] + threonine [extracellular]. HMR_5749, encoded by SLC7A6.
- Na+ [extracellular] + proline [cytosol] + valine [extracellular] -> Na+ [cytosol] + proline [extracellular] + valine [cytosol]. HMR_5777, encoded by SLC7A6.
- lysine [cytosol] + Na+ [extracellular] + proline [extracellular] -> lysine [extracellular] + Na+ [cytosol] + proline [cytosol]. HMR_5877, encoded by SLC7A6.
- Na+ [extracellular] + proline [cytosol] + threonine [extracellular] -> Na+ [cytosol] + proline [extracellular] + threonine [cytosol]. HMR_5792, encoded by SLC7A6.
- arginine [cytosol] + Na+ [extracellular] + proline [extracellular] -> arginine [extracellular] + Na+ [cytosol] + proline [cytosol]. HMR_5878, encoded by SLC7A6.
- aspartate [extracellular] + Na+ [extracellular] + proline [cytosol] -> aspartate [cytosol] + Na+ [cytosol] + proline [extracellular]. Aspartate Intake by System Asct-1 Transporter, encoded by SLC1A4.
- Na+ [extracellular] + ornithine [cytosol] + proline [extracellular] -> Na+ [cytosol] + ornithine [extracellular] + proline [cytosol]. HMR_5879, encoded by SLC7A6.
- glutamate [extracellular] + Na+ [extracellular] + proline [cytosol] -> glutamate [cytosol] + Na+ [cytosol] + proline [extracellular]. Glutamate Intake by System Asct-1 Transporter, encoded by SLC1A4.
- cystine [extracellular] + glutamate [cytosol] -> cystine [cytosol] + glutamate [extracellular]. HMR_4931, encoded by SLC7A11 and SLC3A2.
- glutamate [extracellular] + H+ [extracellular] + K+ [cytosol] + 3 Na+ [extracellular] -> glutamate [cytosol] + H+ [cytosol] + K+ [extracellular] + 3 Na+ [cytosol]. HMR_4932, encoded by SLC1A3 or SLC1A1.
- glutamate [cytosol] + H+ [cytosol] -> glutamate [mitochondria] + H+ [mitochondria]. HMR_5122, encoded by SLC25A22.
- glutamate [extracellular] + Na+ [extracellular] -> glutamate [cytosol] + Na+ [cytosol]. HMR_5330, encoded by SLC1A3 or SLC1A1 or SLC25A20.
- histidine [cytosol] + Na+ [extracellular] + proline [extracellular] -> histidine [extracellular] + Na+ [cytosol] + proline [cytosol]. HMR_5880, encoded by SLC7A6.
- glycine [extracellular] + proline [cytosol] -> glycine [cytosol] + proline [extracellular]. (reversible), encoded by SLC7A5.
- citrulline [cytosol] + Na+ [extracellular] + proline [extracellular] -> citrulline [extracellular] + Na+ [cytosol] + proline [cytosol]. HMR_5881, encoded by SLC7A6.
- alanine [extracellular] + proline [cytosol] -> alanine [cytosol] + proline [extracellular]. (reversible), encoded by SLC7A5.
- H+ [extracellular] + proline [extracellular] -> H+ [cytosol] + proline [cytosol]. HMR_6373, encoded by SLC36A1 or SLC36A4.
- glutamine [extracellular] + proline [cytosol] -> glutamine [cytosol] + proline [extracellular]. (reversible), encoded by SLC7A5.
- proline [extracellular] + serine [cytosol] -> proline [cytosol] + serine [extracellular]. (reversible), encoded by SLC7A5.
- methionine [extracellular] + proline [cytosol] -> methionine [cytosol] + proline [extracellular]. (reversible), encoded by SLC7A5.
- proline [extracellular] + tryptophan [cytosol] -> proline [cytosol] + tryptophan [extracellular]. (reversible), encoded by SLC7A5 or ABCA1.
- phenylalanine [extracellular] + proline [cytosol] -> phenylalanine [cytosol] + proline [extracellular]. (reversible), encoded by SLC7A5 or ABCA1.
- proline [extracellular] + tyrosine [cytosol] -> proline [cytosol] + tyrosine [extracellular]. (reversible), encoded by SLC7A5.
- cysteine [extracellular] + proline [cytosol] -> cysteine [cytosol] + proline [extracellular]. (reversible), encoded by SLC7A5.
- proline [extracellular] + valine [cytosol] -> proline [cytosol] + valine [extracellular]. (reversible), encoded by SLC7A5.
- leucine [extracellular] + proline [cytosol] -> leucine [cytosol] + proline [extracellular]. (reversible), encoded by SLC7A5.
- proline [extracellular] + threonine [cytosol] -> proline [cytosol] + threonine [extracellular]. (reversible), encoded by SLC7A5.
- asparagine [extracellular] + proline [cytosol] -> asparagine [cytosol] + proline [extracellular]. (reversible), encoded by SLC7A5.
- homoserine [extracellular] + proline [cytosol] -> homoserine [cytosol] + proline [extracellular]. (reversible), encoded by SLC7A5.
- H+ [cytosol] + proline [cytosol] -> H+ [lysosome] + proline [lysosome]. Transport of L-Proline   via Proton Symport, Reversible, Lysosomal (reversible) (EC 1.14.11.2), encoded by SLC36A1.
- proline [lysosome] -> proline [cytosol]. HMR_5059, encoded by SLC36A1.
- H+ [lysosome] + proline [lysosome] -> H+ [cytosol] + proline [cytosol]. Transport of L-Proline   via Proton Symport, Reversible, Lysosomal (EC 1.14.11.2), encoded by SLC36A1.
- Na+ [extracellular] + threonine [extracellular] + tryptophan [cytosol] -> Na+ [cytosol] + threonine [cytosol] + tryptophan [extracellular]. HMR_5787, encoded by SLC7A6.
- Na+ [extracellular] + threonine [cytosol] + tryptophan [extracellular] -> Na+ [cytosol] + threonine [extracellular] + tryptophan [cytosol]. HMR_5674, encoded by SLC7A6 or SLC7A5.
- Na+ [extracellular] + threonine [extracellular] + tyrosine [cytosol] -> Na+ [cytosol] + threonine [cytosol] + tyrosine [extracellular]. HMR_5789, encoded by SLC7A6.
- Na+ [extracellular] + threonine [cytosol] + tyrosine [extracellular] -> Na+ [cytosol] + threonine [extracellular] + tyrosine [cytosol]. HMR_5704, encoded by SLC7A6.
- Na+ [extracellular] + threonine [extracellular] + valine [cytosol] -> Na+ [cytosol] + threonine [cytosol] + valine [extracellular]. HMR_5794, encoded by SLC7A6.
- Na+ [extracellular] + threonine [cytosol] + valine [extracellular] -> Na+ [cytosol] + threonine [extracellular] + valine [cytosol]. HMR_5779, encoded by SLC7A6.
- lysine [cytosol] + Na+ [extracellular] + threonine [extracellular] -> lysine [extracellular] + Na+ [cytosol] + threonine [cytosol]. HMR_5892, encoded by SLC7A6.
- glycine [extracellular] + threonine [cytosol] -> glycine [cytosol] + threonine [extracellular]. (reversible), encoded by SLC7A5 or SLC3A2.
- arginine [cytosol] + Na+ [extracellular] + threonine [extracellular] -> arginine [extracellular] + Na+ [cytosol] + threonine [cytosol]. HMR_5893, encoded by SLC7A6.
- alanine [extracellular] + threonine [cytosol] -> alanine [cytosol] + threonine [extracellular]. (reversible), encoded by SLC7A5.
- Na+ [extracellular] + ornithine [cytosol] + threonine [extracellular] -> Na+ [cytosol] + ornithine [extracellular] + threonine [cytosol]. HMR_5894, encoded by SLC7A6.
- glutamine [extracellular] + threonine [cytosol] -> glutamine [cytosol] + threonine [extracellular]. (reversible), encoded by SLC7A5 or SLC3A2.
- histidine [cytosol] + Na+ [extracellular] + threonine [extracellular] -> histidine [extracellular] + Na+ [cytosol] + threonine [cytosol]. HMR_5895, encoded by SLC7A6.
- serine [extracellular] + threonine [cytosol] -> serine [cytosol] + threonine [extracellular]. (reversible), encoded by SLC7A5.
- citrulline [cytosol] + Na+ [extracellular] + threonine [extracellular] -> citrulline [extracellular] + Na+ [cytosol] + threonine [cytosol]. HMR_5896, encoded by SLC7A6.
- methionine [extracellular] + threonine [cytosol] -> methionine [cytosol] + threonine [extracellular]. (reversible), encoded by SLC7A5.
- threonine [extracellular] + tryptophan [cytosol] -> threonine [cytosol] + tryptophan [extracellular]. (reversible), encoded by SLC7A5 or ABCA1.
- phenylalanine [extracellular] + threonine [cytosol] -> phenylalanine [cytosol] + threonine [extracellular]. (reversible), encoded by SLC7A5 or ABCA1.
- threonine [extracellular] + tyrosine [cytosol] -> threonine [cytosol] + tyrosine [extracellular]. (reversible), encoded by SLC7A5.
- cysteine [extracellular] + threonine [cytosol] -> cysteine [cytosol] + threonine [extracellular]. (reversible), encoded by SLC7A5.
- threonine [extracellular] + valine [cytosol] -> threonine [cytosol] + valine [extracellular]. (reversible), encoded by SLC7A5.
- leucine [extracellular] + threonine [cytosol] -> leucine [cytosol] + threonine [extracellular]. (reversible), encoded by SLC7A5.
- asparagine [extracellular] + threonine [cytosol] -> asparagine [cytosol] + threonine [extracellular]. (reversible), encoded by SLC7A5.
- homoserine [extracellular] + threonine [cytosol] -> homoserine [cytosol] + threonine [extracellular]. (reversible), encoded by SLC7A5.
- isoleucine [extracellular] + threonine [cytosol] -> isoleucine [cytosol] + threonine [extracellular]. (reversible), encoded by SLC7A5.
- Na+ [extracellular] + valine [extracellular] -> Na+ [cytosol] + valine [cytosol]. HMR_5314, encoded by SLC6A15.
- valine [cytosol] -> valine [extracellular]. HMR_5089, encoded by SLC7A2 or SLC7A5 or SLC36A1 or SLC7A1 or SLC43A1 or SLC7A7 or SLC43A2.
- tryptophan [cytosol] + valine [extracellular] -> tryptophan [extracellular] + valine [cytosol]. HMR_5529, encoded by SLC7A5 or ABCA1.
- Na+ [extracellular] + tryptophan [extracellular] + tyrosine [cytosol] -> Na+ [cytosol] + tryptophan [cytosol] + tyrosine [extracellular]. HMR_5668, encoded by SLC7A6 or SLC7A5.
- Na+ [extracellular] + tryptophan [cytosol] + tyrosine [extracellular] -> Na+ [cytosol] + tryptophan [extracellular] + tyrosine [cytosol]. HMR_5697, encoded by SLC7A6.
- Na+ [extracellular] + tryptophan [extracellular] + valine [cytosol] -> Na+ [cytosol] + tryptophan [cytosol] + valine [extracellular]. HMR_5673, encoded by SLC7A6 or SLC7A5.
- Na+ [extracellular] + tryptophan [cytosol] + valine [extracellular] -> Na+ [cytosol] + tryptophan [extracellular] + valine [cytosol]. HMR_5772, encoded by SLC7A6.
- arginine [cytosol] + Na+ [extracellular] + tryptophan [extracellular] -> arginine [extracellular] + Na+ [cytosol] + tryptophan [cytosol]. HMR_5853, encoded by SLC7A6.
- tryptophan [cytosol] + 3-hydroxy-L-kynurenine [extracellular] -> 3-hydroxy-L-kynurenine [cytosol] + tryptophan [extracellular]. Transport of 3-Hydroxy-L-Kynurenine, encoded by SLC7A5.
- 3-hydroxy-L-kynurenine [cytosol] + tryptophan [extracellular] -> tryptophan [cytosol] + 3-hydroxy-L-kynurenine [extracellular]. Transport of 3-Hydroxy-L-Kynurenine (reversible), encoded by SLC7A5.
- glycine [extracellular] + tryptophan [cytosol] -> glycine [cytosol] + tryptophan [extracellular]. (reversible), encoded by SLC7A5.
- Na+ [extracellular] + ornithine [cytosol] + tryptophan [extracellular] -> Na+ [cytosol] + ornithine [extracellular] + tryptophan [cytosol]. HMR_5854, encoded by SLC7A6.
- serine [extracellular] + tryptophan [cytosol] -> serine [cytosol] + tryptophan [extracellular]. (reversible), encoded by SLC7A5.
- citrulline [cytosol] + Na+ [extracellular] + tryptophan [extracellular] -> citrulline [extracellular] + Na+ [cytosol] + tryptophan [cytosol]. HMR_5856, encoded by SLC7A6.
- methionine [extracellular] + tryptophan [cytosol] -> methionine [cytosol] + tryptophan [extracellular]. (reversible), encoded by SLC7A5.
- tryptophan [extracellular] -> tryptophan [cytosol]. (reversible), encoded by SLC7A2 or SLC7A5 or SLC36A1 or SLC7A1 or SLC43A1 or SLC7A7 or SLC43A2.
- tryptophan [extracellular] + tyrosine [cytosol] -> tryptophan [cytosol] + tyrosine [extracellular]. (reversible), encoded by SLC7A5.
- Na+ [extracellular] + tyrosine [extracellular] + valine [cytosol] -> Na+ [cytosol] + tyrosine [cytosol] + valine [extracellular]. HMR_5703, encoded by SLC7A6.
- tyrosine [cytosol] -> tyrosine [extracellular]. HMR_5074, encoded by SLC7A2 or SLC7A5 or SLC36A1 or SLC7A1 or SLC43A1 or SLC7A7 or SLC43A2.
- lysine [cytosol] + Na+ [extracellular] + tyrosine [extracellular] -> lysine [extracellular] + Na+ [cytosol] + tyrosine [cytosol]. HMR_5862, encoded by SLC7A6.
- tyrosine [cytosol] + valine [extracellular] -> tyrosine [extracellular] + valine [cytosol]. HMR_5546, encoded by SLC7A5.
- arginine [cytosol] + Na+ [extracellular] + tyrosine [extracellular] -> arginine [extracellular] + Na+ [cytosol] + tyrosine [cytosol]. HMR_5863, encoded by SLC7A6.
- Na+ [extracellular] + tyrosine [cytosol] + valine [extracellular] -> Na+ [cytosol] + tyrosine [extracellular] + valine [cytosol]. HMR_5774, encoded by SLC7A6.
- Na+ [extracellular] + ornithine [cytosol] + tyrosine [extracellular] -> Na+ [cytosol] + ornithine [extracellular] + tyrosine [cytosol]. HMR_5864, encoded by SLC7A6.
- tyrosine [cytosol] + H+ [inner mitochondria] -> H+ [mitochondria] + tyrosine [mitochondria]. HMR_5099, no gene assigned.
- glycine [extracellular] + tyrosine [cytosol] -> glycine [cytosol] + tyrosine [extracellular]. (reversible), encoded by SLC7A5.
- histidine [cytosol] + Na+ [extracellular] + tyrosine [extracellular] -> histidine [extracellular] + Na+ [cytosol] + tyrosine [cytosol]. HMR_5865, encoded by SLC7A6.
- alanine [extracellular] + tyrosine [cytosol] -> alanine [cytosol] + tyrosine [extracellular]. (reversible), encoded by SLC7A5.
- citrulline [cytosol] + Na+ [extracellular] + tyrosine [extracellular] -> citrulline [extracellular] + Na+ [cytosol] + tyrosine [cytosol]. HMR_5866, encoded by SLC7A6.
- glutamine [extracellular] + tyrosine [cytosol] -> glutamine [cytosol] + tyrosine [extracellular]. (reversible), encoded by SLC7A5.
- tyrosine [extracellular] -> tyrosine [cytosol]. (reversible), encoded by SLC7A2 or SLC7A5 or SLC36A1 or SLC7A1 or SLC43A1 or SLC7A7 or SLC43A2.
- serine [extracellular] + tyrosine [cytosol] -> serine [cytosol] + tyrosine [extracellular]. (reversible), encoded by SLC7A5.
- tyrosine [extracellular] + valine [cytosol] -> tyrosine [cytosol] + valine [extracellular]. (reversible), encoded by SLC7A5.
- methionine [extracellular] + tyrosine [cytosol] -> methionine [cytosol] + tyrosine [extracellular]. (reversible), encoded by SLC7A5.
- cysteine [extracellular] + tyrosine [cytosol] -> cysteine [cytosol] + tyrosine [extracellular]. (reversible), encoded by SLC7A5.
- leucine [extracellular] + tyrosine [cytosol] -> leucine [cytosol] + tyrosine [extracellular]. (reversible), encoded by SLC7A5.
- lysine [cytosol] + Na+ [extracellular] + valine [extracellular] -> lysine [extracellular] + Na+ [cytosol] + valine [cytosol]. HMR_5887, encoded by SLC7A6.
- glycine [extracellular] + valine [cytosol] -> glycine [cytosol] + valine [extracellular]. (reversible), encoded by SLC7A5.
- arginine [cytosol] + Na+ [extracellular] + valine [extracellular] -> arginine [extracellular] + Na+ [cytosol] + valine [cytosol]. HMR_5888, encoded by SLC7A6.
- alanine [extracellular] + valine [cytosol] -> alanine [cytosol] + valine [extracellular]. (reversible), encoded by SLC7A5.
- Na+ [extracellular] + ornithine [cytosol] + valine [extracellular] -> Na+ [cytosol] + ornithine [extracellular] + valine [cytosol]. HMR_5889, encoded by SLC7A6.
- glutamine [extracellular] + valine [cytosol] -> glutamine [cytosol] + valine [extracellular]. (reversible), encoded by SLC7A5.
- histidine [cytosol] + Na+ [extracellular] + valine [extracellular] -> histidine [extracellular] + Na+ [cytosol] + valine [cytosol]. HMR_5890, encoded by SLC7A6.
- serine [extracellular] + valine [cytosol] -> serine [cytosol] + valine [extracellular]. (reversible), encoded by SLC7A5.
- citrulline [cytosol] + Na+ [extracellular] + valine [extracellular] -> citrulline [extracellular] + Na+ [cytosol] + valine [cytosol]. HMR_5891, encoded by SLC7A6.
- methionine [extracellular] + valine [cytosol] -> methionine [cytosol] + valine [extracellular]. (reversible), encoded by SLC7A5.
- valine [extracellular] -> valine [cytosol]. (reversible), encoded by SLC7A2 or SLC7A5 or SLC36A1 or SLC7A1 or SLC43A1 or SLC7A7 or SLC43A2.
- tryptophan [extracellular] + valine [cytosol] -> tryptophan [cytosol] + valine [extracellular]. (reversible), encoded by SLC7A5 or ABCA1.
- phenylalanine [extracellular] + valine [cytosol] -> phenylalanine [cytosol] + valine [extracellular]. (reversible), encoded by SLC7A5 or ABCA1.
- cysteine [extracellular] + valine [cytosol] -> cysteine [cytosol] + valine [extracellular]. (reversible), encoded by SLC7A5.
- leucine [extracellular] + valine [cytosol] -> leucine [cytosol] + valine [extracellular]. (reversible), encoded by SLC7A5.
- asparagine [extracellular] + valine [cytosol] -> asparagine [cytosol] + valine [extracellular]. (reversible), encoded by SLC7A5.
- homoserine [extracellular] + valine [cytosol] -> homoserine [cytosol] + valine [extracellular]. (reversible), encoded by SLC7A5.
- isoleucine [extracellular] + valine [cytosol] -> isoleucine [cytosol] + valine [extracellular]. (reversible), encoded by SLC7A5.
- Na+ [extracellular] + serine [extracellular] -> Na+ [cytosol] + serine [cytosol]. HMR_6375, encoded by SLC6A15 or SLC38A1 or SLC38A2.
- H+ [cytosol] + Na+ [extracellular] + serine [extracellular] -> H+ [extracellular] + Na+ [cytosol] + serine [cytosol]. HMR_6381, encoded by SLC38A1 or SLC38A2.
- lysine [mitochondria] + ornithine [cytosol] + H+ [inner mitochondria] -> H+ [mitochondria] + lysine [cytosol] + ornithine [mitochondria]. HMR_6301, encoded by SLC25A15.
- lysine [cytosol] + ornithine [mitochondria] + H+ [inner mitochondria] -> H+ [mitochondria] + lysine [mitochondria] + ornithine [cytosol]. HMR_6302, encoded by SLC25A15.
- H+ [cytosol] + lysine [mitochondria] -> H+ [mitochondria] + lysine [cytosol]. HMR_6321, encoded by SLC25A15.
- arginine [mitochondria] + ornithine [cytosol] + H+ [inner mitochondria] -> arginine [cytosol] + H+ [mitochondria] + ornithine [mitochondria]. HMR_6307, encoded by SLC25A15.
- arginine [cytosol] + ornithine [mitochondria] + H+ [inner mitochondria] -> arginine [mitochondria] + H+ [mitochondria] + ornithine [cytosol]. HMR_6308, encoded by SLC25A15.
- arginine [mitochondria] + H+ [cytosol] -> arginine [cytosol] + H+ [mitochondria]. HMR_6324, encoded by SLC25A15.
- arginine [cytosol] + H+ [inner mitochondria] -> arginine [mitochondria] + H+ [mitochondria]. HMR_6323, encoded by SLC25A15.
- arginine [mitochondria] + H+ [cytosol] -> arginine [cytosol] + H+ [mitochondria]. Arginine Mitochondrial Transport via Ornithine Carrier (reversible) (EC 4.3.2.1), encoded by SLC25A15.
- arginine [cytosol] + H+ [mitochondria] -> arginine [mitochondria] + H+ [cytosol]. Arginine Mitochondrial Transport via Ornithine Carrier (EC 4.3.2.1), encoded by SLC25A15.
- histidine [mitochondria] + ornithine [cytosol] + H+ [inner mitochondria] -> H+ [mitochondria] + histidine [cytosol] + ornithine [mitochondria]. HMR_6314, encoded by SLC25A15.
- H+ [cytosol] + histidine [cytosol] + ornithine [mitochondria] -> H+ [mitochondria] + histidine [mitochondria] + ornithine [cytosol]. HMR_6313, encoded by SLC25A15.
- citrulline [mitochondria] + ornithine [cytosol] + H+ [inner mitochondria] -> citrulline [cytosol] + H+ [mitochondria] + ornithine [mitochondria]. HMR_6317, encoded by SLC25A15.
- citrulline [cytosol] + H+ [cytosol] + ornithine [mitochondria] -> citrulline [mitochondria] + H+ [mitochondria] + ornithine [cytosol]. HMR_6318, encoded by SLC25A15.
- citrulline [mitochondria] + H+ [inner mitochondria] -> citrulline [cytosol] + H+ [mitochondria]. HMR_6327, encoded by SLC25A15.
- citrulline [cytosol] -> citrulline [mitochondria]. Citrulline Mitochondrial Transport via Proton Antiport (reversible) (EC 3.2.1.14), encoded by SLC25A15.
- citrulline [mitochondria] -> citrulline [cytosol]. Citrulline Mitochondrial Transport via Proton Antiport (EC 3.2.1.14), encoded by SLC25A15.
- H+ [cytosol] + ornithine [mitochondria] -> H+ [mitochondria] + ornithine [cytosol]. HMR_5105, encoded by SLC25A15.
- sarcosine [cytosol] -> sarcosine [mitochondria]. HMR_8731, no gene assigned.
- sarcosine [mitochondria] -> sarcosine [cytosol]. (reversible), no gene assigned.
- glycine [lysosome] + H+ [lysosome] -> glycine [cytosol] + H+ [cytosol]. Transport of Glycine   via Proton Symport, Reversible, Lysosomal (EC 2.7.1.31), encoded by SLC36A1.
- asparagine [lysosome] -> asparagine [cytosol]. HMR_5049, encoded by SLC36A1.
- aspartate [lysosome] -> aspartate [cytosol]. HMR_5050, encoded by SLC36A1.
- cysteine [lysosome] -> cysteine [cytosol]. HMR_5051, encoded by SLC36A1.
- glutamine [lysosome] -> glutamine [cytosol]. HMR_5052, encoded by SLC36A1.
- histidine [lysosome] -> histidine [cytosol]. HMR_5054, encoded by SLC36A1.
- leucine [lysosome] -> leucine [cytosol]. HMR_5055, encoded by SLC36A1.
- lysine [lysosome] -> lysine [cytosol]. HMR_5056, encoded by SLC36A1.
- methionine [lysosome] -> methionine [cytosol]. HMR_5057, encoded by SLC36A1.
- phenylalanine [lysosome] -> phenylalanine [cytosol]. HMR_5058, encoded by SLC36A1.
- serine [lysosome] -> serine [cytosol]. HMR_5060, encoded by SLC36A1.
- tryptophan [lysosome] -> tryptophan [cytosol]. HMR_5061, encoded by SLC36A1.
- tyrosine [lysosome] -> tyrosine [cytosol]. HMR_5062, encoded by SLC36A1.
- valine [lysosome] -> valine [cytosol]. HMR_5063, encoded by SLC36A1.
- isoleucine [lysosome] -> isoleucine [cytosol]. HMR_5065, encoded by SLC36A1.
- threonine [lysosome] -> threonine [cytosol]. HMR_5066, encoded by SLC36A1.
- glutamate [lysosome] -> glutamate [cytosol]. HMR_5067, encoded by SLC36A1.
- antitrypsin [extracellular] -> antitrypsin [lysosome]. HMR_5201, no gene assigned.
- heparan sulfate proteoglycan [extracellular] -> heparan sulfate proteoglycan [lysosome]. HMR_7224, no gene assigned.
- keratan sulfate I [extracellular] -> keratan sulfate I [lysosome]. HMR_7374, no gene assigned.
- keratan sulfate II (core 2-linked) [extracellular] -> keratan sulfate II (core 2-linked) [lysosome]. HMR_7454, no gene assigned.
- keratan sulfate II (core 4-linked) [extracellular] -> keratan sulfate II (core 4-linked) [lysosome]. HMR_7483, no gene assigned.
- chondroitin sulfate B - dermatan sulfate (IdoA2S-GalNAc4S) proteoglycan [extracellular] -> chondroitin sulfate B - dermatan sulfate (IdoA2S-GalNAc4S) proteoglycan [lysosome]. HMR_7512, no gene assigned.
- chondroitin sulfate C (GalNAc6S-GlcA) proteoglycan [extracellular] -> chondroitin sulfate C (GalNAc6S-GlcA) proteoglycan [lysosome]. HMR_7524, no gene assigned.
- chondroitin sulfate D (GlcNAc6S-GlcA2S) proteoglycan [extracellular] -> chondroitin sulfate D (GlcNAc6S-GlcA2S) proteoglycan [lysosome]. HMR_7540, no gene assigned.
- chondroitin sulfate E (GalNAc4,6diS-GlcA) proteoglycan [extracellular] -> chondroitin sulfate E (GalNAc4,6diS-GlcA) proteoglycan [lysosome]. HMR_7556, no gene assigned.
- PA6 [extracellular] -> PA6 [lysosome]. HMR_7581, no gene assigned.
- n2m2nmasn [extracellular] -> n2m2nmasn [lysosome]. HMR_7584, no gene assigned.
- AMP [cytosol] -> AMP [lysosome]. HMR 7711, no gene assigned.
- CMP [cytosol] -> CMP [lysosome]. HMR 7720, no gene assigned.
- CoA [cytosol] -> CoA [lysosome]. HMR_7730, no gene assigned.
- H2O2 [cytosol] -> H2O2 [lysosome]. HMR_7762, no gene assigned.
- ATP [cytosol] + 3 H+ [cytosol] + H2O [cytosol] -> ADP [cytosol] + 4 H+ [lysosome] + Pi [cytosol]. HMR_7799, encoded by ATP6V0A1 or ATP6V1H or ATP6AP1 or ATP6V0A4 or TCIRG1 or ATP6V0B or ATP6V0D1 or ATP6V0A2 or ATP6V0C.
- heptaglutamyl-folate(DHF) [cytosol] -> heptaglutamyl-folate(DHF) [lysosome]. HMR_8125, no gene assigned.
- heptaglutamyl-folate(THF) [cytosol] -> heptaglutamyl-folate(THF) [lysosome]. HMR_8127, no gene assigned.
- CDP-diacylglycerol-LD-PI pool [lysosome] -> CDP-diacylglycerol-LD-PI pool [endoplasmic reticulum]. HMR_0612, no gene assigned.
- PI pool [lysosome] -> PI pool [endoplasmic reticulum]. HMR_5250, no gene assigned.
- PE-LD pool [lysosome] -> PE-LD pool [endoplasmic reticulum]. HMR_5252, no gene assigned.
- linolenate [lysosome] -> linolenate [cytosol]. HMR_9780, no gene assigned.
- ATP [cytosol] + H2O [cytosol] + linolenate [cytosol] -> ADP [cytosol] + H+ [cytosol] + linolenate [extracellular] + Pi [cytosol]. HMR_0351, encoded by ABCA1.
- linolenate -> pmet_HMR_0348 in the extracellular. (arm), encoded by FABP3 or SLC27A1 or FABP5 or SLC27A4 or FABP4.
- 4.6296e-05 prot_P05413 [extracellular] + pmet_HMR_0348 [extracellular] -> linolenate [cytosol]. (No1), encoded by FABP3.
- 4.6296e-05 prot_Q6PCB7 [extracellular] + pmet_HMR_0348 [extracellular] -> linolenate [cytosol]. (No2), encoded by SLC27A1.
- 4.6296e-05 prot_Q01469 [extracellular] + pmet_HMR_0348 [extracellular] -> linolenate [cytosol]. (No3), encoded by FABP5.
- 4.6296e-05 prot_Q6P1M0 [extracellular] + pmet_HMR_0348 [extracellular] -> linolenate [cytosol]. (No4), encoded by SLC27A4.
- 4.6296e-05 prot_P15090 [extracellular] + pmet_HMR_0348 [extracellular] -> linolenate [cytosol]. (No5), encoded by FABP4.
- H2O [cytosol] -> H2O [Golgi apparatus]. HMR_4892, no gene assigned.
- Xyl-L-Ser-[protein] [endoplasmic reticulum] -> Xyl-L-Ser-[protein] [Golgi apparatus]. HMR_7201, no gene assigned.
- GDP [cytosol] + H+ [cytosol] -> GDP [Golgi apparatus] + H+ [Golgi apparatus]. HMR_7743, encoded by KPNA6 or XPO7 or XPO6.
- (alpha-D-mannosyl)8-beta-D-mannosyl-diacetylchitobiosyl-L-asparagine (protein) [endoplasmic reticulum] -> (alpha-D-mannosyl)8-beta-D-mannosyl-diacetylchitobiosyl-L-asparagine (protein) [Golgi apparatus]. HMR_7307, no gene assigned.
- 10,11-dihydro-LTB4-CoA [cytosol] -> 10,11-dihydro-LTB4-CoA [endoplasmic reticulum]. HMR_1269, no gene assigned.
- O2 [cytosol] -> O2 [endoplasmic reticulum]. HMR_4894, no gene assigned.
- dolichyl-phosphate-D-mannose [cytosol] -> dolichyl-phosphate-D-mannose [endoplasmic reticulum]. HMR_7272, no gene assigned.
- G00006 [cytosol] -> G00006 [endoplasmic reticulum]. HMR_7273, no gene assigned.
- SAM [cytosol] -> SAM [endoplasmic reticulum]. HMR_7766, no gene assigned.
- FADH2 [cytosol] -> FADH2 [endoplasmic reticulum]. HMR_7789, no gene assigned.
- ATP [cytosol] + biotin [extracellular] + H2O [cytosol] + Na+ [extracellular] -> ADP [cytosol] + biotin [cytosol] + H+ [cytosol] + Na+ [cytosol] + Pi [cytosol]. Biotin Transport via Sodium Symport, encoded by SLC5A6.
- ATP [cytosol] + H2O [cytosol] + lipoic acid [extracellular] + Na+ [extracellular] -> ADP [cytosol] + H+ [cytosol] + lipoic acid [cytosol] + Na+ [cytosol] + Pi [cytosol]. Transport of Lipoate  via Sodium Symport, encoded by SLC5A6.
- Na+ [extracellular] -> Na+ [cytosol]. Sodium Transport (Uniport), encoded by SLC5A3.
- Na+ [cytosol] + NH4+ [extracellular] -> Na+ [extracellular] + NH4+ [cytosol]. Sodium/Ammonium Proton Antiporter, encoded by SLC9A1.
- Pi [endoplasmic reticulum] -> Pi [cytosol]. Phosphate Transport, Endoplasmic Reticulum, encoded by SLC37A4.
- ATP [cytosol] + H2O [cytosol] + Na+ [extracellular] + pantothenate [extracellular] -> ADP [cytosol] + H+ [cytosol] + Na+ [cytosol] + pantothenate [cytosol] + Pi [cytosol]. Pantothenate Sodium Symporter Ii, encoded by SLC5A6.
- 3 H2O [extracellular] + thiamin-PPP [cytosol] -> 3 H2O [cytosol] + thiamin-PPP [extracellular]. Thiamine Triphosphate Transport in via Anion Antiport, encoded by SLC19A1.
- 1.5 Na+ [extracellular] + Pi [extracellular] -> 1.5 Na+ [cytosol] + Pi [cytosol]. Phosphate Transport In/Out via Na+ Symporter, encoded by SLC20A1 or SLC20A2.
- ATP [cytosol] + H2O [cytosol] + Pristanoyl Coenzyme A [cytosol] -> ADP [cytosol] + H+ [cytosol] + Pi [cytosol] + Pristanoyl Coenzyme A [peroxisome]. Transport of Pristanoylcoa from Cytosol to Peroxisomes., encoded by ABCD3.
- ATP [cytosol] + H2O [cytosol] + stearoyl-CoA [cytosol] -> ADP [cytosol] + H+ [cytosol] + Pi [cytosol] + stearoyl-CoA [peroxisome]. Transport of Stearoyl Coenzyme A from Cytosol to Peroxisomes, encoded by ABCD1.
- (6Z,9Z,12Z,15Z)-octadecatetraenoyl-CoA [cytosol] + ATP [cytosol] + H2O [cytosol] -> ADP [cytosol] + H+ [cytosol] + Pi [cytosol] + (6Z,9Z,12Z,15Z)-octadecatetraenoyl-CoA [peroxisome]. Transport of Stearidonylcoa into Peroxisomes., encoded by ABCD1.
- ascorbate [extracellular] + ATP [cytosol] + H2O [cytosol] + 2 Na+ [extracellular] -> ADP [cytosol] + ascorbate [cytosol] + H+ [cytosol] + 2 Na+ [cytosol] + Pi [cytosol]. Transport of L-Ascorbate by Svct1 Or Svct2 Transporter, encoded by SLC23A2.
- beta-alanine [extracellular] + H+ [extracellular] -> beta-alanine [cytosol] + H+ [cytosol]. Transport of Beta Alanine by Pat1 in Renal And Intestinal Cells, encoded by SLC36A1.
- H+ [lysosome] + histidine [lysosome] -> H+ [cytosol] + histidine [cytosol]. Transport of L-Histidine by Hpt3 Or Hpt4 Peptide Transporters, encoded by SLC15A3 or SLC15A4.
- H+ [extracellular] + taurine [extracellular] -> H+ [cytosol] + taurine [cytosol]. Transport of Taurine by Pat1, encoded by SLC36A1.
- ubiquinone [cytosol] -> ubiquinone [mitochondria]. Transport of Ubiquinone into Mitochondria, no gene assigned.
- ATP [cytosol] + H2O [cytosol] + PG-CL pool [cytosol] -> ADP [cytosol] + H+ [cytosol] + Pi [cytosol] + PG-CL pool [extracellular]. Phosphatidylglycerol Transport by ABCa3, encoded by ABCA3.
- Na+ [cytosol] + O-propanoylcarnitine [cytosol] -> Na+ [extracellular] + O-propanoylcarnitine [extracellular]. Transport of O-Propanoylcarnitine, encoded by SLC22A5.
- (6Z,9Z)-octadecadienoylcarnitine [cytosol] + Na+ [cytosol] -> Na+ [extracellular] + (6Z,9Z)-octadecadienoylcarnitine [extracellular]. Transport of 6Z,9Z-Octadecadienoylcarnitine, encoded by SLC22A5.
- Na+ [cytosol] + octadecenoylcarnitine(5) [cytosol] -> Na+ [extracellular] + octadecenoylcarnitine(5) [extracellular]. Transport of L-Oleoylcarnitine, encoded by SLC22A5.
- Na+ [cytosol] + stearoylcarnitine [cytosol] -> Na+ [extracellular] + stearoylcarnitine [extracellular]. Transport of O-Octadecanoyl-R-Carnitine, encoded by SLC22A5.
- L-palmitoylcarnitine [cytosol] + Na+ [cytosol] -> Na+ [extracellular] + L-palmitoylcarnitine [extracellular]. Transport of L-Palmitoylcarnitine, encoded by SLC22A5.
- Na+ [cytosol] + palmitoleoyl-carnitine [cytosol] -> Na+ [extracellular] + palmitoleoyl-carnitine [extracellular]. Transport of Palmitoleoyl-Carnitine, encoded by SLC22A5.
- 3alpha,12alpha-dihydroxy-5beta-cholanate [cytosol] + ATP [cytosol] + H2O [cytosol] -> ADP [cytosol] + H+ [cytosol] + Pi [cytosol] + 3alpha,12alpha-dihydroxy-5beta-cholanate [extracellular]. Transport of Deoxycholate, encoded by ABCC3.
- P-Cresol [extracellular] -> P-Cresol [cytosol]. P-Cresol Uptake into the Liver, no gene assigned.
- 5beta-cholestane-3alpha,7alpha,26-triol [cytosol] + ATP [cytosol] + H2O [cytosol] -> ADP [cytosol] + H+ [cytosol] + Pi [cytosol] + 5beta-cholestane-3alpha,7alpha,26-triol [extracellular]. Transport of 5Beta-Cholestane-3Alpha, 7Alpha, 26-Triol, Active Transport, encoded by ABCC3.
- ATP [cytosol] + H2O [cytosol] + 7-Ketolithocholate [cytosol] -> ADP [cytosol] + H+ [cytosol] + Pi [cytosol] + 7-Ketolithocholate [extracellular]. Transport of 7-Ketolithocholate, Active Transport, encoded by ABCC3.
- 4-hydroxy-2-nonenal [cytosol] + ATP [cytosol] + H2O [cytosol] -> ADP [cytosol] + H+ [cytosol] + Pi [cytosol] + 4-hydroxy-2-nonenal [extracellular]. Transport (ATP-Dependent) into Extracellular Space (EC 3.6.3.44), encoded by ABCC1.
- Na+ [extracellular] + selenomethionine [extracellular] -> Na+ [cytosol] + selenomethionine [cytosol]. Transport in via Sodium Symport into Extracellular Space, encoded by SLC38A1 or SLC38A2 or SLC22A5.
- 5(S)-HEPE [cytosol] + ATP [cytosol] + H2O [cytosol] -> ADP [cytosol] + H+ [cytosol] + Pi [cytosol] + 5(S)-HEPE [extracellular]. Transport (ATP-Dependent) into Extracellular Space, encoded by ABCC1 or ABCC4.
- 5,15-DiHETE [cytosol] + ATP [cytosol] + H2O [cytosol] -> ADP [cytosol] + H+ [cytosol] + Pi [cytosol] + 5,15-DiHETE [extracellular]. Transport (ATP-Dependent) into Extracellular Space (EC 3.6.3.44), encoded by ABCC1 or ABCC4.
- 15-deoxy-prostaglandin J2 [cytosol] + ATP [cytosol] + H2O [cytosol] -> ADP [cytosol] + H+ [cytosol] + Pi [cytosol] + 15-deoxy-prostaglandin J2 [extracellular]. Transport (ATP-Dependent) into Extracellular Space, encoded by ABCC1 or ABCC4.
- 11-dehydro-thromboxane B2 [cytosol] + ATP [cytosol] + H2O [cytosol] -> ADP [cytosol] + H+ [cytosol] + Pi [cytosol] + 11-dehydro-thromboxane B2 [extracellular]. Transport (ATP-Dependent) into Extracellular Space (EC 3.6.3.44), encoded by ABCC1 or ABCC4.